One subsystem of Limosilactobacillus_ingluviei_MAG_02_testmultiplegenomes (TheMEMOLab/SalmonMicrobialGenomeAtlas_SMGA), a genome-scale metabolic model of Limosilactobacillus ingluviei: 10 reactions and 6 genes.
The model file names no subsystems; reactions are grouped by the subsystem or pathway that their identifiers have in BiGG, VMH, KEGG or MetaCyc, so a group may be only a fragment of its pathway.

reaction | equation | compartment | EC | gene rule | PMID
UDP glucose 4 epimerase | UDPglucose <-> UDPgalactose | cytosol | 5.1.3.2 | Limosilactobacillus_ingluviei_MAG_02__testmultiplegenomes.RAST.CDS.1071 | -
UDP glucose alpha D galactose 1 phosphate uridylyltransferase | UDPglucose + Alpha-D-Galactose 1-phosphate <-> D-Glucose 1-phosphate + UDPgalactose | cytosol | 2.7.7.12 | Limosilactobacillus_ingluviei_MAG_02__testmultiplegenomes.RAST.CDS.441 | -
R03634 | H2O + Stachyose -> D-Galactose + Raffinose | cytosol | 3.2.1.22 | Limosilactobacillus_ingluviei_MAG_02__testmultiplegenomes.RAST.CDS.443 | -
ATP D galactose 1 phosphotransferase | ATP + D-Galactose -> H+ + ADP + Alpha-D-Galactose 1-phosphate | cytosol | 2.7.1.6 | Limosilactobacillus_ingluviei_MAG_02__testmultiplegenomes.RAST.CDS.440 | -
UTP alpha D galactose 1 phosphate uridylyltransferase | UTP + Alpha-D-Galactose 1-phosphate -> Diphosphate + UDPgalactose | cytosol | 2.7.7.10 | Limosilactobacillus_ingluviei_MAG_02__testmultiplegenomes.RAST.CDS.441 | -
melibiose galactohydrolase | H2O + Melibiose <-> D-Glucose + D-Galactose | cytosol | 3.2.1.22 | Limosilactobacillus_ingluviei_MAG_02__testmultiplegenomes.RAST.CDS.443 | -
Raffinose galactohydrolase | H2O + Raffinose -> Sucrose + D-Galactose | cytosol | 3.2.1.22 | Limosilactobacillus_ingluviei_MAG_02__testmultiplegenomes.RAST.CDS.443 | -
sucrose glucohydrolase | H2O + Sucrose -> D-Glucose + D-Fructose | cytosol | 3.2.1.10, 3.2.1.20, 3.2.1.48 | Limosilactobacillus_ingluviei_MAG_02__testmultiplegenomes.RAST.CDS.1037 | -
N acetyl D galactosamine 6 phosphate amidohydrolase | H2O + N Acetyl D galactosamine 6 phosphate C8H16NO9P <-> Acetate + D Galactosamine 6 phosphate C6H14NO8P | cytosol | 3.5.1.25 | Limosilactobacillus_ingluviei_MAG_02__testmultiplegenomes.RAST.CDS.1156 | -
R05549 | H2O + Mannotriose (beta-1,4) -> D-Galactose + Melibiose | cytosol | 3.2.1.22 | Limosilactobacillus_ingluviei_MAG_02__testmultiplegenomes.RAST.CDS.443 | -

Subsystem: Galactose metabolism